Symbiobacterium thermophilum IAM 14863 (ModelSEED/ProjectNotebooks): Valine, leucine and isoleucine biosynthesis
Organism: Symbiobacterium thermophilum IAM 14863
10 reactions and 9 genes.
The model file names no subsystems; reactions are grouped by the subsystem or pathway that their identifiers have in BiGG, VMH, KEGG or MetaCyc, so a group may be only a fragment of its pathway.

1. 3-Carboxy-3-hydroxy-4-methylpentanoate 3-methyl-2-oxobutanoate-lyase (rxn00902), EC 2.3.3.13, 4.1.3.12
   3-Methyl-2-oxobutanoate + Acetyl-CoA + H2O => 2-Isopropylmalate + CoA + H+  (cytosol)
   Genes: peg_1918 or peg_2575

2. 2-Isopropylmalate hydro-lyase (rxn02789), EC 4.2.1.33
   2-Isopropylmalate <=> 2-Isopropylmaleate + H2O  (cytosol)
   Genes: peg_2043 and peg_2042

3. 3-Isopropylmalate hydro-lyase (rxn02811), EC 4.2.1.33
   3-Isopropylmalate <=> 2-Isopropylmaleate + H2O  (cytosol)
   Genes: peg_2043 and peg_2042

4. (R)-2,3-Dihydroxy-3-methylpentanoate:NADP+ oxidoreductase (rxn03435), EC 1.1.1.86
   2,3-Dihydroxy-3-methylvalerate + NADP <=> (R)-3-Hydroxy-3-methyl-2-oxopentanoate + NADPH + H+  (cytosol)
   Genes: peg_2576

5. (S)-2-Aceto-2-hydroxybutanoate:NADP+ oxidoreductase (isomerizing) (rxn03436), EC 1.1.1.86, 5.4.99.3
   2-Aceto-2-hydroxybutanoate <=> (R)-3-Hydroxy-3-methyl-2-oxopentanoate  (cytosol)
   Genes: peg_2576

6. (R)-2,3-Dihydroxy-3-methylpentanoate hydro-lyase (rxn03437), EC 4.2.1.9
   2,3-Dihydroxy-3-methylvalerate => 3MOP + H2O  (cytosol)
   Genes: peg_2573

7. L-Isoleucine:NAD+ oxidoreductase(deaminating) (rxn01573), EC 1.4.1.9
   L-Isoleucine + NAD + H2O <=> NH3 + NADH + 3MOP + H+  (cytosol)
   Genes: peg_1763 or peg_1766

8. 3-Isopropylmalate:NAD+ oxidoreductase (rxn03062), EC 1.1.1.85
   3-Isopropylmalate + NAD <=> NADH + H+ + 2-isopropyl-3-oxosuccinate  (cytosol)
   Genes: peg_2907

9. 2-Oxo-4-methyl-3-carboxypentanoate decarboxylation (rxn01208)
   H+ + 2-isopropyl-3-oxosuccinate => CO2 + 4MOP  (cytosol)
   Genes: none (spontaneous)

10. (R)-2,3-Dihydroxy-3-methylbutanoate:NADP+ oxidoreductase (rxn03068), EC 1.1.1.86
   2,3-Dihydroxy-isovalerate + NADP <=> 2-Oxo-3-hydroxyisovalerate + NADPH + H+  (cytosol)
   Genes: peg_2576

Genes: peg_1918, peg_2575, peg_2576, peg_2573, peg_2043, peg_2042, peg_2907, peg_1763, peg_1766